Organism: Caenorhabditis elegans
Category: Metabolic

Steps:
1. NADH + Dihydroxyacetone phosphate + Hydrogen Ion => NAD + Glycerol 3-phosphate; catalysed by Glycerol-3-phosphate dehydrogenase [NAD(+)], cytoplasmic (gpdh-2)
2. Palmitoleyl-CoA + Glycerol 3-phosphate => Coenzyme A + LPA(16:1(9Z)/0:0); catalysed by Probable glycerol-3-phosphate acyltransferase, mitochondrial (acl-6)
3. Transport: LPA(16:1(9Z)/0:0) [Mitochondrial Outer Membrane] => LPA(16:1(9Z)/0:0) [Endoplasmic Reticulum Membrane]
4. Stearoyl-CoA + LPA(16:1(9Z)/0:0) => Coenzyme A + PA(16:1(9Z)/18:0); catalysed by Putative 1-acyl-sn-glycerol-3-phosphate acyltransferase acl-1 (acl-1)
5. PA(16:1(9Z)/18:0) + Water => Phosphate + DG(16:1(9Z)/18:0/0:0); catalysed by LiPIN (Mammalian lipodystrophy associated) homolog (lpin-1)
6. alpha-Linolenoyl-CoA + DG(16:1(9Z)/18:0/0:0) => Coenzyme A + TG(16:1(9Z)/18:0/18:3(9Z,12Z,15Z)); catalysed by O-acyltransferase (mboa-2)

Linked pathways:
Glycolysis via Dihydroxyacetone phosphate

Proteins:
Probable glycerol-3-phosphate dehydrogenase 2 (gpdh-2, P34517); O-acyltransferase (mboa-2, Q9NCE1); LiPIN (Mammalian lipodystrophy associated) homolog (lpin-1, Q9XXT5); Putative 1-acyl-sn-glycerol-3-phosphate acyltransferase acl-1 (acl-1, Q93841); Probable glycerol-3-phosphate acyltransferase, mitochondrial (acl-6, Q22949)

Metabolites:
Coenzyme A; DG(16:1(9Z)/18:0/0:0); Dihydroxyacetone phosphate; Glycerol 3-phosphate; Hydrogen Ion; LPA(16:1(9Z)/0:0); NAD; NADH; PA(16:1(9Z)/18:0); Palmitoleyl-CoA; Phosphate; Stearoyl-CoA; TG(16:1(9Z)/18:0/18:3(9Z,12Z,15Z)); Water; alpha-Linolenoyl-CoA

Description:
A triglyceride (TG, triacylglycerol, TAG, or triacylglyceride) is an ester derived from glycerol and three fatty acids. Triglycerides are the main constituents of body fat in humans and other animals, as well as vegetable fat (Wikipedia). De novo biosynthesis of triglycerides is also known as the phosphatidic acid pathway. All membrane-localized enzymes are coloured dark green in the image. First, dihydroxyacetone phosphate (or glycerone phosphate) from glycolysis is used by the cytoplasmic enzyme glycerol-3-phosphate dehydrogenase [NAD(+)] to synthesize sn-glycerol 3-phosphate. Second, the mitochondrial outer membrane enzyme glycerol-3-phosphate acyltransferase esterifies an acyl-group to the sn-1 position of sn-glycerol 3-phosphate to form 1-acyl-sn-glycerol 3-phosphate (lysophosphatidic acid or LPA). The next three steps are localized to the endoplasmic reticulum membrane. The enzyme 1-acyl-sn-glycerol-3-phosphate acyltransferase converts LPA into phosphatidic acid (1,2-diacyl-sn-glycerol 3-phosphate) by esterifying an acyl-group to the sn-2 position of the glycerol backbone. Next, phosphatidate phosphatase catalyzes the conversion of phosphatidic acid into diacylglycerol. Last, the enzyme diacylglycerol O-acyltransferase synthesizes triacylglycerol from diacylglycerol and a fatty acyl-CoA.

Pathway: De Novo Triacylglycerol Biosynthesis TG(16:1(9Z)/18:0/18:3(9Z,12Z,15Z)) (SMP0085876, PW086895)